Vitamin A metabolism in Homo sapiens
Subsystem of LIHC (SysBioChalmers/EnzymeConstrained_humanModels), a genome-scale metabolic model of Homo sapiens. It holds 3 reactions and 16 genes.

1. Retinol Dehydrogenase (9-Cis, NADPH), EC 1.1.1.105
   9-cis-retinol + NADP+ => 9-cis-retinal + H+ + NADPH  (cytosol)
   Genes: RDH11 or RDH8 or RDH12 or RDH13 or SDR16C5 or RDH14 or ENSG00000273944 or ENSG00000274418 or ENSG00000274504 or ENSG00000275474 or ENSG00000276341 or ENSG00000276684 or ENSG00000276826 or ENSG00000278149 or ENSG00000278284
   Evidence: PMID 12226107, 12372410, 12435598, 1503811, 15258582, 15322982

2. Retinol Acyltransferase, EC 2.3.1.76
   retinol + R Total 2 Coenzyme A => CoA + Fatty Acid Retinol  (cytosol)
   Evidence: PMID 1503811

3. Retinyl Ester Hydrolase
   H2O + Fatty Acid Retinol => H+ + retinol + R Total 2 Position  (cytosol)
   Genes: PNPLA4
   Evidence: PMID 1503811, 15955102